Sulfur cycle - Sander lucioperca (pikeperch)
KEGG pathway sluc01320
Organism: Sander lucioperca (pikeperch) (Eukaryotes > Animals > Fishes > other Teleostei)
Projected from a reference pathway through KEGG orthologs, so not all of it need apply to this organism.
Class: Pathway map

Reactions:
  Sulfate => Adenylyl sulfate. ATP + Sulfate <=> Diphosphate + Adenylyl sulfate (R00529, EC 2.7.7.4). Catalysed by 3'-phosphoadenosine 5'-phosphosulfate synthase: papss1 (116034256), 116055187.
  Adenylyl sulfate => 3'-Phosphoadenylyl sulfate. ATP + Adenylyl sulfate <=> ADP + 3'-Phosphoadenylyl sulfate (R00509, EC 2.7.1.25). Catalysed by 3'-phosphoadenosine 5'-phosphosulfate synthase: papss1, 116055187.
